Cup4G11_base (Unsaif/metabolic_modelling_advancements): Pyrimidine catabolism
Organism: an organism or community that the file does not name
3 reactions and 1 gene.
The model file names no subsystems; reactions are grouped by the subsystem or pathway that their identifiers have in BiGG, VMH, KEGG or MetaCyc, so a group may be only a fragment of its pathway.

reaction | equation | compartment | EC | gene rule | PMID
DHPM1: Dihydropyrimidinase (5,6-dihydrouracil) | 5,6-dihydrouracil + H2O -> H+ + N-Carbamoyl-beta-alanine | cytosol | 3.5.2.2 | - | -
UPPN: B-ureidopropionase | 2 H+ + H2O + N-Carbamoyl-beta-alanine -> Beta-Alanine + CO2 + Ammonium | cytosol | 3.5.1.6 | WP_043352814.1 | -
DURAD: Dihydrouracil dehydrogenase (NADP) | 5,6-dihydrouracil + NADP+ <-> H+ + NADPH + Uracil | cytosol | 1.3.1.2 | - | -